Path2Models BMID000000141699: Valine, leucine and isoleucine biosynthesis
Organism: Nocardia farcinica (strain IFM 10152)
24 reactions and 17 genes.
The model assigns no subsystems; reactions are grouped by the KEGG pathway of their KEGG reaction, so a group may be only a fragment of its pathway. Arrows are two-way because the pipeline did not curate directions.

reaction | equation | compartment | EC | gene rule | PMID
R03898 | H2O + citraconate(2-) ⇌ D-erythro-3-methylmalate(2-) | intracellular | 4.2.1.35 | leuD [nfa42110] or leuC [nfa42120] | -
(2R,3S)-3-methylmalate:NAD+ oxidoreductase | NADH(2-) + CO(2) + 2-oxobutanoate ⇌ D-erythro-3-methylmalate(2-) + NAD(+) | intracellular | 1.1.1.85, 1.1.1.n5 | NFA_RS09480 [nfa18790] or NFA_RS20970 [nfa42200] | -
3-Isopropylmalate:NAD+ oxidoreductase | H(+) + NADH(2-) + (2S)-2-isopropyl-3-oxosuccinate(2-) ⇌ NAD(+) + (2R,3S)-3-isopropylmalate(2-) | intracellular | 1.1.1.85 | NFA_RS09480 [nfa18790] or NFA_RS20970 [nfa42200] | -
3-Isopropylmalate hydro-lyase | (2R,3S)-3-isopropylmalate(2-) ⇌ 2-isopropylmaleate(2-) + H2O | intracellular | 4.2.1.33 | leuD [nfa42110] or leuC [nfa42120] | -
2-Isopropylmalate hydro-lyase | (2S)-2-isopropylmalate(2-) ⇌ 2-isopropylmaleate(2-) + H2O | intracellular | 4.2.1.33 | leuD [nfa42110] or leuC [nfa42120] | -
L-leucine:NAD+ oxidoreductase (deaminating) | H(+) + NADH(2-) + NH4(+) + 4-methyl-2-oxopentanoate ⇌ L-leucine zwitterion + H2O + NAD(+) | intracellular | 1.4.1.9 | NFA_RS08555 [nfa16970] or NFA_RS01650 [nfa3220] | -
L-Leucine:2-oxoglutarate aminotransferase | 4-methyl-2-oxopentanoate + L-glutamate ⇌ L-leucine zwitterion + 2-oxoglutarate | intracellular | 2.6.1.42, 2.6.1.6, 2.6.1.67 | NFA_RS08555 [nfa16970] or NFA_RS01650 [nfa3220] | -
L-Valine:2-oxoglutarate aminotransferase | 3-methyl-2-oxobutanoate + L-glutamate ⇌ L-valine zwitterion + 2-oxoglutarate | intracellular | 2.6.1.42, 2.6.1.6 | NFA_RS08555 [nfa16970] or NFA_RS01650 [nfa3220] or NFA_RS26935 [nfa54270] | -
L-Isoleucine:2-oxoglutarate aminotransferase | 2-oxoglutarate + L-isoleucine zwitterion ⇌ (S)-3-methyl-2-oxovalerate + L-glutamate | intracellular | 2.6.1.42, 2.6.1.67 | NFA_RS08555 [nfa16970] or NFA_RS01650 [nfa3220] | -
(R)-2,3-Dihydroxy-3-methylpentanoate hydro-lyase | H2O + (S)-3-methyl-2-oxovalerate ⇌ (2R,3R)-2,3-dihydroxy-3-methylpentanoate | intracellular | 4.2.1.9 | ilvD [nfa11740] or ilvD [nfa23830] or ilvD [nfa42340] | -
(R)-2,3-Dihydroxy-3-methylpentanoate:NADP+ oxidoreductase (isomerizing) | H(+) + (R)-3-hydroxy-3-methyl-2-oxopentanoate + NADPH ⇌ (2R,3R)-2,3-dihydroxy-3-methylpentanoate + NADP(+) | intracellular | 1.1.1.86 | ilvC [nfa42300] | -
(R)-2,3-Dihydroxy-3-methylbutanoate:NADP+ oxidoreductase (isomerizing) | H(+) + 3-hydroxy-3-methyl-2-oxobutanoate + NADPH ⇌ NADP(+) + 2,3-dihydroxy-3-methylbutanoate | intracellular | 1.1.1.86 | ilvC [nfa42300] | -
2,3-Dihydroxy-3-methylbutanoate hydro-lyase | 2,3-dihydroxy-3-methylbutanoate ⇌ H2O + 3-methyl-2-oxobutanoate | intracellular | 4.2.1.9 | ilvD [nfa11740] or ilvD [nfa23830] or ilvD [nfa42340] | -
acetyl-CoA:3-methyl-2-oxobutanoate C-acetyltransferase (thioester-hydrolysing, carboxymethyl-forming) | H2O + acetyl-CoA(4-) + 3-methyl-2-oxobutanoate ⇌ H(+) + CoA + (2S)-2-isopropylmalate(2-) | intracellular | 2.3.3.13, 4.1.3.12 | NFA_RS15175 [nfa30390] or leuA [nfa3080] | -
L-Valine:pyruvate aminotransferase | 3-methyl-2-oxobutanoate + L-alanine zwitterion ⇌ L-valine zwitterion + pyruvate | intracellular | 2.6.1.66 | NFA_RS26935 [nfa54270] or NFA_RS08555 [nfa16970] or NFA_RS01650 [nfa3220] | -
pyruvate:2-oxobutanoate acetaldehydetransferase (decarboxylating) | H(+) + 2-oxobutanoate + pyruvate ⇌ (S)-2-hydroxy-2-ethyl-3-oxobutanoate + CO(2) | intracellular | 2.2.1.6, 4.1.3.18 | NFA_RS15010 [nfa30060] or ilvN [nfa42310] or NFA_RS21020 [nfa42320] | -
(S)-2-Aceto-2-hydroxybutanoate:NADP+ oxidoreductase (isomerizing) | (S)-2-hydroxy-2-ethyl-3-oxobutanoate ⇌ (R)-3-hydroxy-3-methyl-2-oxopentanoate | intracellular | 1.1.1.86, 5.4.99.3 | ilvC [nfa42300] | -
pyruvate:pyruvate acetaldehydetransferase (decarboxylating) | H(+) + 2 pyruvate ⇌ CO(2) + 2-acetyllactate | intracellular | 2.2.1.6, 4.1.3.18 | NFA_RS15010 [nfa30060] or ilvN [nfa42310] or NFA_RS21020 [nfa42320] | -
2-Acetolactate methylmutase | 3-hydroxy-3-methyl-2-oxobutanoate ⇌ 2-acetyllactate | intracellular | 1.1.1.86, 5.4.99.3 | ilvC [nfa42300] | -
R01652 | H(+) + (2S)-2-isopropyl-3-oxosuccinate(2-) ⇌ CO(2) + 4-methyl-2-oxopentanoate | intracellular | 1.1.1.85 | NFA_RS09480 [nfa18790] or NFA_RS20970 [nfa42200] | -
L-Valine:NAD+ oxidoreductase(deaminating) | H(+) + NADH(2-) + NH4(+) + 3-methyl-2-oxobutanoate ⇌ L-valine zwitterion + H2O + NAD(+) | intracellular | 1.4.1.23, 1.4.1.9 | NFA_RS08555 [nfa16970] or NFA_RS01650 [nfa3220] or NFA_RS26935 [nfa54270] | -
L-Isoleucine:NAD+ oxidoreductase(deaminating) | H2O + L-isoleucine zwitterion + NAD(+) ⇌ H(+) + NADH(2-) + NH4(+) + (S)-3-methyl-2-oxovalerate | intracellular | 1.4.1.9 | NFA_RS08555 [nfa16970] or NFA_RS01650 [nfa3220] | -
L-threonine ammonia-lyase (2-oxobutanoate-forming) | NH4(+) + 2-oxobutanoate ⇌ L-threonine zwitterion | intracellular | 4.3.1.19 | NFA_RS06605 [nfa13030] or ilvA [nfa18070] or NFA_RS22135 [nfa44640] | -
(R)-2-Methylmalate hydro-lyase | H2O + citraconate(2-) ⇌ D-citramalate(2-) | intracellular | 4.2.1.35 | leuD [nfa42110] or leuC [nfa42120] | -